Cardiolipin Biosynthesis CL(a-13:0/i-17:0/18:2(9Z,11Z)/25:0) (PW605710)

Organism: Bos taurus
Category: Metabolic
Propagated by homology from PW468895

Description
Cardiolipin (CL) is an important component of the inner mitochondrial membrane where it constitutes about 20% of the total lipid composition. It is essential for the optimal function of numerous enzymes that are involved in mitochondrial energy metabolism (Wikipedia). Cardiolipin biosynthesis occurs mainly in the mitochondria, but there also exists an alternative synthesis route for CDP-diacylglycerol that takes place in the endoplasmic reticulum. This second route may supplement this pathway. All membrane-localized enzymes are coloured dark green in the image. First, dihydroxyacetone phosphate (or glycerone phosphate) from glycolysis is used by the cytosolic enzyme glycerol-3-phosphate dehydrogenase [NAD(+)] to synthesize sn-glycerol 3-phosphate. Second, the mitochondrial outer membrane enzyme glycerol-3-phosphate acyltransferase esterifies an acyl-group to the sn-1 position of sn-glycerol 3-phosphate to form 1-acyl-sn-glycerol 3-phosphate (lysophosphatidic acid or LPA). Third, the enzyme 1-acyl-sn-glycerol-3-phosphate acyltransferase converts LPA into phosphatidic acid (PA or 1,2-diacyl-sn-glycerol 3-phosphate) by esterifying an acyl-group to the sn-2 position of the glycerol backbone. PA is then transferred to the inner mitochondrial membrane to continue cardiolipin synthesis. Fourth, magnesium-dependent phosphatidate cytidylyltransferase catalyzes the conversion of PA into CDP-diacylglycerol. Fifth, CDP-diacylglycerol--glycerol-3-phosphate 3-phosphatidyltransferase synthesizes phosphatidylglycerophosphate (PGP). Sixth, phosphatidylglycerophosphatase and protein-tyrosine phosphatase dephosphorylates PGP to form phosphatidylglycerol (PG). Last, cardiolipin synthase catalyzes the synthesis of cardiolipin by transferring a phosphatidyl group from a second CDP-diacylglycerol to PG. It requires a divalent metal cation cofactor.

Proteins
Glycerol-3-phosphate dehydrogenase [NAD(+)], cytoplasmic (GPD1, Q5EA88); Glycerol-3-phosphate dehydrogenase [NAD(+)], cytoplasmic (GPD1, Q2HJE6); Phosphatidate cytidylyltransferase 2 (CDS2, A0JNC1); CDP-diacylglycerol--glycerol-3-phosphate 3-phosphatidyltransferase, mitochondrial (PGS1, Q2KJ28); Glycerol-3-phosphate acyltransferase; 1-Acyl-sn-glycerol-3-phosphate acyltransferase epsilon; Phosphatidylglycerophosphatase and protein-tyrosine phosphatase 1; Cardiolipin synthase

Genes in the diagram
GPAM, AGPAT4, PTPMT1, CRLS1

Metabolites
Anteisotridecanoyl-CoA; CDP-DG(a-13:0/i-17:0); Coenzyme A; Cytidine monophosphate; Cytidine triphosphate; Dihydroxyacetone phosphate; Glycerol 3-phosphate; Hydrogen Ion; Isoheptadecanoyl-CoA; LysoPA(a-13:0/0:0); NAD; NADH; PA(a-13:0/i-17:0); PG(16:0/16:0); PGP(a-13:0/i-17:0); Phosphate; Pyrophosphate; Water

Reactions among these elements
1. Dihydroxyacetone phosphate + NADH => Glycerol 3-phosphate + NAD; catalyst: Glycerol-3-phosphate dehydrogenase [NAD(+)], cytoplasmic (GPD1)
2. Anteisotridecanoyl-CoA + Glycerol 3-phosphate => Coenzyme A + LysoPA(a-13:0/0:0); catalyst: Glycerol-3-phosphate acyltransferase
3. LysoPA(a-13:0/0:0) + Isoheptadecanoyl-CoA => PA(a-13:0/i-17:0) + Coenzyme A; catalyst: 1-Acyl-sn-glycerol-3-phosphate acyltransferase epsilon
4. Cytidine triphosphate + PA(a-13:0/i-17:0) => Pyrophosphate + CDP-DG(a-13:0/i-17:0); catalyst: Phosphatidate cytidylyltransferase 2
5. CDP-DG(a-13:0/i-17:0) + Glycerol 3-phosphate => PGP(a-13:0/i-17:0) + Cytidine monophosphate; catalyst: CDP-diacylglycerol--glycerol-3-phosphate 3-phosphatidyltransferase, mitochondrial